Folate biosynthesis - Campylobacter fetus subsp. testudinum 03-427
KEGG pathway camp00790
Organism: Campylobacter fetus subsp. testudinum 03-427 (Prokaryotes > Bacteria > Campylobacterota > Campylobacter)
Derived from the reference map by orthology, which does not show that the pathway is active here.
Class: Metabolism > Metabolism of cofactors and vitamins

PreQ1 biosynthesis, GTP => 7-Aminomethyl-7-deazaguanine (module M00988, complete in this genome)
Step 1: GTP => Formamidopyrimidine nucleoside triphosphate. GTP + H2O <=> Formamidopyrimidine nucleoside triphosphate (R00428, EC 3.5.4.16). Catalysed by GTP cyclohydrolase IA: folE (CFT03427_1647); GTP cyclohydrolase I: CFT03427_1025.
Step 2: Formamidopyrimidine nucleoside triphosphate => 2,5-Diaminopyrimidine nucleoside triphosphate. Formamidopyrimidine nucleoside triphosphate + H2O <=> 2,5-Diaminopyrimidine nucleoside triphosphate + Formate (R05046, EC 3.5.4.16). Catalysed by GTP cyclohydrolase IA: folE; GTP cyclohydrolase I: CFT03427_1025.
Step 3: 2,5-Diaminopyrimidine nucleoside triphosphate <=> 2,5-Diamino-6-(5'-triphosphoryl-3',4'-trihydroxy-2'-oxopentyl)-amino-4-oxopyrimidine (R05048, EC 3.5.4.16). Catalysed by GTP cyclohydrolase IA: folE; GTP cyclohydrolase I: CFT03427_1025.
Step 4: 2,5-Diamino-6-(5'-triphosphoryl-3',4'-trihydroxy-2'-oxopentyl)-amino-4-oxopyrimidine => 7,8-Dihydroneopterin 3'-triphosphate. 7,8-Dihydroneopterin 3'-triphosphate + H2O <=> 2,5-Diamino-6-(5'-triphosphoryl-3',4'-trihydroxy-2'-oxopentyl)-amino-4-oxopyrimidine (R04639, EC 3.5.4.16). Catalysed by GTP cyclohydrolase IA: folE; GTP cyclohydrolase I: CFT03427_1025.
Step 5: 7,8-Dihydroneopterin 3'-triphosphate => 6-Carboxy-5,6,7,8-tetrahydropterin. 7,8-Dihydroneopterin 3'-triphosphate + H2O <=> 6-Carboxy-5,6,7,8-tetrahydropterin + Acetaldehyde + Triphosphate (R09959, EC 4.1.2.50). Catalysed by 6-pyruvoyltetrahydropterin/6-carboxytetrahydropterin synthase: queD (CFT03427_0231).
Step 6: 6-Carboxy-5,6,7,8-tetrahydropterin => 7-Carboxy-7-carbaguanine. 6-Carboxy-5,6,7,8-tetrahydropterin <=> 7-Carboxy-7-carbaguanine + Ammonia (R10002, EC 4.3.99.3). Catalysed by 7-carboxy-7-deazaguanine synthase: queE (CFT03427_0229).
Step 7: 7-Carboxy-7-carbaguanine => 7-Cyano-7-carbaguanine. 2 ATP + Ammonia + 7-Carboxy-7-carbaguanine <=> 2 AMP + 2 Diphosphate + 7-Cyano-7-carbaguanine (R09978, EC 6.3.4.20). Catalysed by 7-cyano-7-deazaguanine synthase: queC (CFT03427_0110).
Step 8: 7-Cyano-7-carbaguanine => 7-Aminomethyl-7-carbaguanine. 7-Aminomethyl-7-carbaguanine + 2 NADP+ <=> 7-Cyano-7-carbaguanine + 2 NADPH + 2 H+ (R07605, EC 1.7.1.13). Catalysed by 7-cyano-7-deazaguanine reductase: queF (CFT03427_0005).

Molybdenum cofactor biosynthesis, GTP => molybdenum cofactor (module M00880, complete in this genome)
Step 1: GTP => (8S)-3',8-Cyclo-7,8-dihydroguanosine 5'-triphosphate. GTP + S-Adenosyl-L-methionine + Reduced acceptor <=> (8S)-3',8-Cyclo-7,8-dihydroguanosine 5'-triphosphate + 5'-Deoxyadenosine + L-Methionine + Acceptor (R09394, EC 4.1.99.22). Catalysed by GTP 3',8-cyclase: moaA (CFT03427_0228).
Step 2: (8S)-3',8-Cyclo-7,8-dihydroguanosine 5'-triphosphate => Precursor Z. (8S)-3',8-Cyclo-7,8-dihydroguanosine 5'-triphosphate + H2O <=> Precursor Z + Diphosphate (R11372, EC 4.6.1.17). Catalysed by cyclic pyranopterin monophosphate synthase: moaC (CFT03427_0148).
Step 3: Precursor Z => Molybdopterin. Precursor Z + 2 Thiocarboxy-[sulfur-carrier protein] <=> Molybdopterin + 2 Sulfur-carrier protein (R09395, EC 2.8.1.12). Catalysed by molybdopterin synthase catalytic subunit: moaE (CFT03427_0202).
Step 4: Molybdopterin => Adenylated molybdopterin. ATP + Molybdopterin <=> Diphosphate + Adenylated molybdopterin (R09726, EC 2.7.7.75). Catalysed by molybdopterin adenylyltransferase: mogA (CFT03427_0855).
Step 5: Adenylated molybdopterin => Molybdoenzyme molybdenum cofactor. Adenylated molybdopterin + Molybdate <=> Molybdoenzyme molybdenum cofactor + AMP + H2O (R09735, EC 2.10.1.1). Catalysed by molybdopterin molybdotransferase: moeA2 (CFT03427_0199), moeA1 (CFT03427_0885).

Tetrahydrofolate biosynthesis, GTP => THF (module M00126, partly present)
Step 1: GTP => Formamidopyrimidine nucleoside triphosphate. Reaction R00428 (folE, CFT03427_1025), as in step 1 of module M00988.
Step 2: Formamidopyrimidine nucleoside triphosphate => 2,5-Diaminopyrimidine nucleoside triphosphate. Reaction R05046 (folE, CFT03427_1025), as in step 2 of module M00988.
Step 3: 2,5-Diaminopyrimidine nucleoside triphosphate => 2,5-Diamino-6-(5'-triphosphoryl-3',4'-trihydroxy-2'-oxopentyl)-amino-4-oxopyrimidine. Reaction R05048 (folE, CFT03427_1025), as in step 3 of module M00988.
Step 4: 2,5-Diamino-6-(5'-triphosphoryl-3',4'-trihydroxy-2'-oxopentyl)-amino-4-oxopyrimidine => 7,8-Dihydroneopterin 3'-triphosphate. Reaction R04639 (folE, CFT03427_1025), as in step 4 of module M00988.
Step 5: 7,8-Dihydroneopterin 3'-triphosphate => Dihydroneopterin phosphate. Reaction R04638. No gene is listed for this step.
Step 6: Dihydroneopterin phosphate => 7,8-Dihydroneopterin. Reaction R04621. No gene is listed for this step.
Step 7: 7,8-Dihydroneopterin => 6-(Hydroxymethyl)-7,8-dihydropterin. 7,8-Dihydroneopterin <=> Glycolaldehyde + 6-(Hydroxymethyl)-7,8-dihydropterin (R03504, EC 4.1.2.25). Catalysed by 7,8-dihydroneopterin aldolase/epimerase/oxygenase: folB (CFT03427_0248).
Step 8: 6-(Hydroxymethyl)-7,8-dihydropterin => 6-Hydroxymethyl-7,8-dihydropterin diphosphate. ATP + 6-(Hydroxymethyl)-7,8-dihydropterin <=> AMP + 6-Hydroxymethyl-7,8-dihydropterin diphosphate (R03503, EC 2.7.6.3). Catalysed by 2-amino-4-hydroxy-6-hydroxymethyldihydropteridine diphosphokinase: folK (CFT03427_1467).
Step 9: From the product of step 7: 6-(Hydroxymethyl)-7,8-dihydropterin => Dihydropteroate. 6-(Hydroxymethyl)-7,8-dihydropterin + 4-Aminobenzoate <=> Dihydropteroate + H2O (R03066, EC 2.5.1.15). Catalysed by dihydropteroate synthase: folP (CFT03427_1090).
Step 10: From the product of step 8: 6-Hydroxymethyl-7,8-dihydropterin diphosphate => Dihydropteroate. 6-Hydroxymethyl-7,8-dihydropterin diphosphate + 4-Aminobenzoate <=> Diphosphate + Dihydropteroate (R03067, EC 2.5.1.15). Catalysed by dihydropteroate synthase: folP.
Step 11: Dihydropteroate => Dihydrofolate. ATP + Dihydropteroate + L-Glutamate <=> ADP + Orthophosphate + Dihydrofolate (R02237, EC 6.3.2.12, 6.3.2.17). Catalysed by dihydrofolate synthase / folylpolyglutamate synthase: folC (CFT03427_0724).
Step 12: Dihydrofolate <=> Tetrahydrofolate. Reaction R00936 or R00939. No gene is listed for this step.

Further reactions
- GTP => 2,5-Diamino-6-(5-phospho-D-ribosylamino)pyrimidin-4(3H)-one. GTP + 4 H2O <=> Formate + 2,5-Diamino-6-(5-phospho-D-ribosylamino)pyrimidin-4(3H)-one + 2 Orthophosphate (R00425, EC 3.5.4.25). Catalysed by GTP cyclohydrolase II: ribA (CFT03427_1534); 3,4-dihydroxy 2-butanone 4-phosphate synthase / GTP cyclohydrolase II: ribAB (CFT03427_0979).
- 7,8-Dihydroneopterin 3'-triphosphate => 6-Pyruvoyltetrahydropterin. 7,8-Dihydroneopterin 3'-triphosphate <=> 6-Pyruvoyltetrahydropterin + Triphosphate (R04286, EC 4.2.3.12). Catalysed by 6-pyruvoyltetrahydropterin/6-carboxytetrahydropterin synthase: queD.
- 7,8-Dihydroneopterin => 7,8-Dihydroxanthopterin. 7,8-Dihydroneopterin + Oxygen <=> 7,8-Dihydroxanthopterin + Formate + Glycolaldehyde (R11037, EC 1.13.11.81). Catalysed by 7,8-dihydroneopterin aldolase/epimerase/oxygenase: folB.
- 7,8-Dihydroneopterin <=> 7,8-Dihydromonapterin (R11073, EC 5.1.99.8). Catalysed by 7,8-dihydroneopterin aldolase/epimerase/oxygenase: folB.
- Tetrahydrofolate <=> THF-L-glutamate. ATP + Tetrahydrofolate + L-Glutamate <=> ADP + Orthophosphate + THF-L-glutamate (R00942, EC 6.3.2.17). Catalysed by dihydrofolate synthase / folylpolyglutamate synthase: folC.
- Molybdoenzyme molybdenum cofactor => Guanylyl molybdenum cofactor. Molybdoenzyme molybdenum cofactor + GTP <=> Guanylyl molybdenum cofactor + Diphosphate (R11581, EC 2.7.7.77). Catalysed by molybdenum cofactor guanylyltransferase: mobA (CFT03427_0206).
- Chorismate => 4-Amino-4-deoxychorismate. Chorismate + L-Glutamine <=> 4-Amino-4-deoxychorismate + L-Glutamate (R01716, EC 2.6.1.85). Catalysed by para-aminobenzoate synthetase component I: pabB (CFT03427_1078).
- 4-Amino-4-deoxychorismate => 4-Aminobenzoate. 4-Amino-4-deoxychorismate <=> 4-Aminobenzoate + Pyruvate (R05553, EC 4.1.3.38). Catalysed by 4-amino-4-deoxychorismate lyase: CFT03427_1079.
- THF-polyglutamate <=> THF-polyglutamate. ATP + THF-polyglutamate(n) + L-Glutamate <=> ADP + Orthophosphate + THF-polyglutamate(n+1) (R04241, EC 6.3.2.17). Catalysed by dihydrofolate synthase / folylpolyglutamate synthase: folC.

Modules complete in this genome
- Molybdenum cofactor biosynthesis, GTP => molybdenum cofactor (M00880)
- PreQ1 biosynthesis, GTP => 7-Aminomethyl-7-deazaguanine (M00988)
